Organism: Saccharomyces cerevisiae S288C
Source: YMDB

Proteins
Probable 1-acyl-sn-glycerol-3-phosphate acyltransferase (SLC1, YDL052C, P33333); Glycerol-3-phosphate O-acyltransferase 1 (GPT1, YBL011W, P32784); Glycerol-3-phosphate O-acyltransferase 2 (GPT2, YKR067W, P36148); Lysophospholipid acyltransferase (ALE1, YOR175C, Q08548); CDP-diacylglycerol--glycerol-3-phosphate 3-phosphatidyltransferase (PGS1, YCL004W, P25578); Phosphatidate cytidylyltransferase (CDS1, YBR029C, P38221); Cardiolipin synthase (CRD1, YDL142C, Q07560); Lipase 5 (TGL5, YOR081C, Q12043); Lipase 4 (TGL4, YKR089C, P36165); Phosphatidylglycerophosphatase GEP4, mitochondrial (GEP4, YHR100C, P38812); Taz1p (N1NWI7); Cld1p (N1P9W4); Mitochondrial distribution and morphology protein 35 (MDM35, YKL053C-A, O60200); Mitochondrial distribution and morphology protein 10 (MDM10, YAL010C, P18409); Maintenance of mitochondrial morphology protein 1 (MMM1, YLL006W, P41800); Mitochondrial distribution and morphology protein 34 (MDM34, YGL219C, P53083); Phosphatidate cytidylyltransferase, mitochondrial (TAM41, YGR046W, P53230); Protein UPS1, mitochondrial (UPS1, YLR193C, Q05776); Lysophosphatidic acid:oleoyl-CoA acyltransferase 1 (LOA1, YPR139C, Q06508); Mitochondrial distribution and morphology protein 12 (MDM12, YOL009C, Q92328)

Metabolites
Coenzyme A; Glycerol 3-phosphate; Pyrophosphate; LPA(16:0/0:0); Cytidine triphosphate; Palmityl-CoA; Dihydroxyacetone phosphate; Cytidine monophosphate; NADPH; NADP; hexadec-2-enoyl-CoA; palmitoyl-CoA; hydron; water; phosphate; PA(16:0/16:1(9Z)); CL(14:1(11Z)/14:1(11Z)/14:1(9Z)/20:1(11Z)); 1-MLCL(0:0/16:0/16:0/16:0); 2-MLCL(16:0/16:0/16:0/0:0); CDP-DG(14:1(11Z)/14:1(11Z)); CDP-DG(14:1(9Z)/20:1(11Z)); PA(14:1(11Z)/14:1(11Z)); PGP(16:0/16:0); PG(16:0/16:0); Glycerone phosphate

Reactions of these enzymes among the pathway's metabolites
1. PA(14:1(11Z)/14:1(11Z)) + Hydrogen Ion + Cytidine triphosphate => Pyrophosphate + CDP-DG(14:1(11Z)/14:1(11Z)); enzyme: Phosphatidate cytidylyltransferase (CDS1), Phosphatidate cytidylyltransferase, mitochondrial (TAM41)
2. CDP-DG(14:1(11Z)/14:1(11Z)) + Glycerol 3-phosphate => PGP(16:0/16:0) + Hydrogen Ion + Cytidine monophosphate; enzyme: CDP-diacylglycerol--glycerol-3-phosphate 3-phosphatidyltransferase (PGS1)
3. PGP(16:0/16:0) + water => phosphate + PG(16:0/16:0); enzyme: Phosphatidylglycerophosphatase GEP4, mitochondrial (GEP4)
4. PG(16:0/16:0) + CDP-DG(14:1(9Z)/20:1(11Z)) => Cytidine monophosphate + Hydrogen Ion + CL(14:1(11Z)/14:1(11Z)/14:1(9Z)/20:1(11Z)); enzyme: Cardiolipin synthase (CRD1)
5. CL(14:1(11Z)/14:1(11Z)/14:1(9Z)/20:1(11Z)) => 1-MLCL(0:0/16:0/16:0/16:0); enzyme: Cld1p (N1P9W4)
6. 2-MLCL(16:0/16:0/16:0/0:0) => CL(14:1(11Z)/14:1(11Z)/14:1(9Z)/20:1(11Z)); enzyme: Taz1p (N1NWI7)

Pathway: Cardiolipin Biosynthesis CL(14:1(11Z)/14:1(11Z)/14:1(9Z)/20:1(11Z)) (PW009346)